One subsystem of EMBL GEMs Porphyromonas asaccharolytica DSM 20707, a genome-scale metabolic model of Porphyromonas asaccharolytica DSM 20707: 3 reactions and 2 genes.
The model file names no subsystems; reactions are grouped by the subsystem or pathway that their identifiers have in BiGG, VMH, KEGG or MetaCyc, so a group may be only a fragment of its pathway.

- 2-Oxoglutarate + CoA + H+ + Oxidized ferredoxin => CO2 + Succinyl-CoA + Reduced ferredoxin in the cytosol. 2-oxoglutarate synthase (rev) (EC 1.2.7.3), no gene assigned.
- ATP + Bicarbonate + Pyruvate => ADP + H+ + Oxaloacetate + Phosphate in the cytosol. Pyruvate carboxylase (EC 6.4.1.1), encoded by PORAS_RS00630 [WP_013759783_1].
- NAD+ + Dihydrolipoamide => H+ + NADH + Lipoamide in the cytosol. Pyruvate dehydrogenase (dihydrolipoamide dehydrogenase) reversible (EC 1.8.1.4), encoded by lpdA [WP_013760680_1].

Subsystem: TCA cycle